Sulfur metabolism - Streptomyces sp. RLB1-33
KEGG pathway strl00920
Organism: Streptomyces sp. RLB1-33 (Prokaryotes > Bacteria > Actinomycetota > Streptomyces)
Derived from the reference map by orthology, which does not show that the pathway is active here.
Class: Metabolism > Energy metabolism

Assimilatory sulfate reduction, sulfate => H2S (module M00176, complete in this genome)
1) Sulfate <=> Adenylyl sulfate. ATP + Sulfate <=> Diphosphate + Adenylyl sulfate (R00529, EC 2.7.7.4). Catalysed by sulfate adenylyltransferase subunit 1: HEP84_38620; sulfate adenylyltransferase subunit 2: cysD (HEP84_38625).
2) Adenylyl sulfate => 3'-Phosphoadenylyl sulfate. ATP + Adenylyl sulfate <=> ADP + 3'-Phosphoadenylyl sulfate (R00509, EC 2.7.1.25). Catalysed by adenylylsulfate kinase: HEP84_37865, cysC (HEP84_38630).
3) 3'-Phosphoadenylyl sulfate => Sulfite. Thioredoxin + 3'-Phosphoadenylyl sulfate <=> Thioredoxin disulfide + Sulfite + Adenosine 3',5'-bisphosphate (R02021, EC 1.8.4.8). Catalysed by phosphoadenosine phosphosulfate reductase: HEP84_38635.
4) Sulfite <=> Hydrogen sulfide. Hydrogen sulfide + 3 NADP+ + 3 H2O <=> Sulfite + 3 NADPH + 3 H+ (R00858, EC 1.8.1.2). Catalysed by sulfite reductase (NADPH) flavoprotein alpha-component: HEP84_37780. Alternatively: Hydrogen sulfide + 6 Oxidized ferredoxin + 3 H2O <=> Sulfite + 6 Reduced ferredoxin + 6 H+ (R00859, EC 1.8.7.1). Catalysed by sulfite reductase (ferredoxin): HEP84_38645.

Further reactions
- O-Succinyl-L-homoserine + Hydrogen sulfide => Succinate + L-Homocysteine. O-Succinyl-L-homoserine + Hydrogen sulfide <=> L-Homocysteine + Succinate (R01288, EC 2.5.1.48). Catalysed by cystathionine gamma-synthase: HEP84_32170.
- Hydrogen sulfide => Polysulfide. n Hydrogen sulfide + n Quinone <=> Polysulfide + n Hydroquinone (R10152, EC 1.8.5.4). Catalysed by sulfide:quinone oxidoreductase: HEP84_48025.
- Methanethiol => Hydrogen sulfide. Methanethiol + Oxygen + H2O <=> Hydrogen sulfide + Formaldehyde + Hydrogen peroxide (R01851, EC 1.8.3.4). Catalysed by methanethiol oxidase: HEP84_00920.
- Thiosulfate => Sulfite. Thiosulfate + Cyanide ion <=> Sulfite + Thiocyanate (R01931, EC 2.8.1.1). Catalysed by thiosulfate/3-mercaptopyruvate sulfurtransferase: HEP84_24790, HEP84_37460.
- Taurine => Sulfite. Taurine + 2-Oxoglutarate + Oxygen <=> Sulfite + Aminoacetaldehyde + Succinate + CO2 (R05320, EC 1.14.11.17). Catalysed by taurine dioxygenase: HEP84_28390, HEP84_50110.
- Alkanesulfonate => Sulfite. Alkanesulfonate + Reduced FMN + Oxygen <=> Aldehyde + FMN + Sulfite + H2O (R07210, EC 1.14.14.5). Catalysed by FMN reductase: ssuE (HEP84_07075), HEP84_29450, HEP84_43085, HEP84_49710; alkanesulfonate monooxygenase: HEP84_07065.
- Dimethyl sulfone => Methanesulfonic acid. Dimethyl sulfone + 2 Reduced FMN + 2 Oxygen <=> Methanesulfonic acid + Formaldehyde + 2 FMN + 2 H2O (R10203, EC 1.14.14.35). Catalysed by dimethylsulfone monooxygenase: sfnG (HEP84_07080).
- Methanesulfonic acid => Sulfite. Methanesulfonic acid + Reduced FMN + Oxygen <=> FMN + Sulfite + H2O + Formaldehyde (R10206, EC 1.14.14.34, 1.14.14.5). Catalysed by FMN reductase: ssuE, HEP84_29450, HEP84_43085, HEP84_49710; alkanesulfonate monooxygenase: HEP84_07065.

Other genes on the map
- HEP84_09265: ABC transporter substrate-binding protein [K15553]
- HEP84_09270: ABC transporter substrate-binding protein [K15553]
- HEP84_10060: ABC transporter substrate-binding protein [K15553]
- HEP84_19710: ABC transporter substrate-binding protein [K15553]
- HEP84_37360: ABC transporter substrate-binding protein [K15553]
- HEP84_38610: aliphatic sulfonate ABC transporter substrate-binding protein [K15553]
- HEP84_09260: ABC transporter permease [K15554]
- HEP84_19715: ABC transporter permease [K15554]
- HEP84_37355: ABC transporter permease [K15554]
- HEP84_38600: ABC transporter permease [K15554]
- HEP84_09255: ABC transporter ATP-binding protein [K15555; EC 7.6.2.14]
- HEP84_10055: ABC transporter ATP-binding protein [K15555; EC 7.6.2.14]
- HEP84_19720: ABC transporter ATP-binding protein [K15555; EC 7.6.2.14]
- HEP84_37350: ABC transporter ATP-binding protein [K15555; EC 7.6.2.14]
- HEP84_38605: ABC transporter ATP-binding protein [K15555; EC 7.6.2.14]

Modules complete in this genome
- Assimilatory sulfate reduction, sulfate => H2S (M00176)
